Alanine and aspartate metabolism in Streptococcus agalactiae GB00561
Subsystem of AGORA2 Streptococcus agalactiae GB00561, a genome-scale metabolic model of Streptococcus agalactiae GB00561, version 2.01. It holds 8 reactions and 8 genes.

reaction | equation | compartment | EC | gene rule | PMID
Alanine Racemase | L-alanine ⇌ D-alanine | cytosol | 5.1.1.1 | 1154921.3.1730.peg | -
D-alanine--D-alanine ligase (EC 6.3.2.4) | 2 D-alanine + ATP → ADP + D-Alanyl-D-alanine + H+ + phosphate | cytosol | 6.3.2.4 | - | -
N-Acetyl-L-Aspartate Amidohydrolase | N-acetyl-L-aspartate(2-) + H2O → Acetate + L-aspartate | cytosol | 3.5.1.15 | SAG0330_RS114415 | -
argininosuccinate synthase, reversible | L-aspartate + ATP + L-citrulline ⇌ AMP + N(omega)-(L-Arginino)succinate + H+ + Diphosphate | cytosol | 6.3.4.5 | 1154921.3.1762_23.peg | -
Argininosuccinate Lyase | N(omega)-(L-Arginino)succinate ⇌ L-arginine + Fumarate | cytosol | 4.3.2.1 | 1154921.3.1761_26.peg or 1154921.3.1839_25.peg | -
asparagine synthetase | L-aspartate + ATP + Ammonium → AMP + L-asparagine + H+ + Diphosphate | cytosol | 6.3.1.1 | 1154921.3.1342.peg | -
L-Asparagine Amidohydrolase / Cyanoamino Acid Metabolism / Nitrogen Metabolism Ec:3.5.1.1 Ec:3.5.1.38 | L-asparagine + H2O → L-aspartate + Ammonium | cytosol | 3.5.1.38 | 1154921.3.1725_15.peg | -
Aspartate Transaminase | 2-Oxoglutarate + L-aspartate ⇌ L-glutamate + Oxaloacetate | cytosol | 2.6.1.1 | 1154921.3.688.peg | -